895 (emmaatlls/git_repository_emma): Transport, Inner Membrane (part 2 of 2)
Organism: an organism or community that the file does not name
168 reactions and 68 genes.
The model file names no subsystems; reactions are grouped by the subsystem or pathway that their identifiers have in BiGG, VMH, KEGG or MetaCyc, so a group may be only a fragment of its pathway.

93. Nickel transport out via antiport (periplasm) (NI2t4pp)
   H+ [periplasm] + Potassium [periplasm] + Nickel [cytosol] → H+ [cytosol] + Potassium [cytosol] + Nickel [periplasm]
   Genes: OKGECE_00407 or OKGECE_03424
   MetaNetX MNXR101957

94. Nitrate transport via ABC system (periplasm) (NO3abcpp), EC 3.6.3.26
   ATP [cytosol] + H2O [cytosol] + Nitrate [periplasm] → ADP [cytosol] + H+ [cytosol] + Nitrate [cytosol] + Phosphate [cytosol]
   Genes: OKGECE_01081 or (OKGECE_01081 and OKGECE_03511) or (OKGECE_01081 and OKGECE_03512) or (OKGECE_01081 and OKGECE_03513) or (OKGECE_01081 and OKGECE_03511 and OKGECE_03512) or (OKGECE_01081 and OKGECE_03511 and OKGECE_03513) or (OKGECE_01081 and OKGECE_03512 and OKGECE_03513) or (OKGECE_01081 and OKGECE_03511 and OKGECE_03512 and OKGECE_03513)
   Rhea 13181, 13182; MetaNetX MNXR101991

95. Nitrate transport in via proton symport (periplasm) (NO3t2pp)
   H+ [periplasm] + Nitrate [periplasm] → H+ [cytosol] + Nitrate [cytosol]
   Genes: OKGECE_01082
   MetaNetX MNXR101993

96. Oxaloacetate transport via proton symport 2 H  periplasm (OAAt2_2pp)
   2 H+ [periplasm] + Oxaloacetate [periplasm] → 2 H+ [cytosol] + Oxaloacetate [cytosol]
   Genes: OKGECE_00599
   MetaNetX MNXR102101

97. Ornithine transport via ABC system (periplasm) (ORNabcpp), EC 3.6.3.21
   ATP [cytosol] + H2O [cytosol] + Ornithine [periplasm] → ADP [cytosol] + H+ [cytosol] + Ornithine [cytosol] + Phosphate [cytosol]
   Genes: OKGECE_01800
   Rhea 29883, 29884; MetaNetX MNXR102222

98. Orotate transport via proton symport (2 H) (periplasm) (OROTt2_2pp)
   2 H+ [periplasm] + Orotate [periplasm] → 2 H+ [cytosol] + Orotate [cytosol]
   Genes: OKGECE_00599
   Rhea 29347, 29348; MetaNetX MNXR102229

99. Phosphatidate transport via ABC system (n-C12:0, periplasm) (PA120abcpp)
   ATP [cytosol] + H2O [cytosol] + 1,2-didodecanoyl-sn-glycerol 3-phosphate [cytosol] → ADP [cytosol] + H+ [cytosol] + 1,2-didodecanoyl-sn-glycerol 3-phosphate [periplasm] + Phosphate [cytosol]
   Genes: OKGECE_01919 or OKGECE_02396
   MetaNetX MNXR102304

100. Phosphatidate transport via ABC system (n-C14:0, periplasm) (PA140abcpp)
   ATP [cytosol] + H2O [cytosol] + 1,2-ditetradecanoyl-sn-glycerol 3-phosphate [cytosol] → ADP [cytosol] + H+ [cytosol] + 1,2-ditetradecanoyl-sn-glycerol 3-phosphate [periplasm] + Phosphate [cytosol]
   Genes: OKGECE_01919 or OKGECE_02396
   MetaNetX MNXR102305

101. Phosphatidate transport via ABC system (n-C16:1, periplasm) (PA161abcpp)
   ATP [cytosol] + H2O [cytosol] + 1,2-dihexadec-9-enoyl-sn-glycerol 3-phosphate [cytosol] → ADP [cytosol] + H+ [cytosol] + 1,2-dihexadec-9-enoyl-sn-glycerol 3-phosphate [periplasm] + Phosphate [cytosol]
   Genes: OKGECE_01919 or OKGECE_02396
   MetaNetX MNXR102308

102. Phosphatidate transport via ABC system (n-C18:0, periplasm) (PA180abcpp)
   ATP [cytosol] + H2O [cytosol] + 1,2-dioctadecanoyl-sn-glycerol 3-phosphate [cytosol] → ADP [cytosol] + H+ [cytosol] + 1,2-dioctadecanoyl-sn-glycerol 3-phosphate [periplasm] + Phosphate [cytosol]
   Genes: OKGECE_01919 or OKGECE_02396
   MetaNetX MNXR102309

103. Phosphatidylethanolamine transport via ABC system (n-C16:0, periplasm) (PE160abcpp)
   ATP [cytosol] + H2O [cytosol] + Phosphatidylethanolamine (dihexadecanoyl, n-C16:0) [cytosol] → ADP [cytosol] + H+ [cytosol] + Phosphatidylethanolamine (dihexadecanoyl, n-C16:0) [periplasm] + Phosphate [cytosol]
   Genes: OKGECE_01919 or OKGECE_02396
   MetaNetX MNXR102444

104. Phosphatidylethanolamine transport via ABC system (n-C16:1, periplasm) (PE161abcpp)
   ATP [cytosol] + H2O [cytosol] + Phosphatidylethanolamine (dihexadec-9enoyl, n-C16:1) [cytosol] → ADP [cytosol] + H+ [cytosol] + Phosphatidylethanolamine (dihexadec-9enoyl, n-C16:1) [periplasm] + Phosphate [cytosol]
   Genes: OKGECE_01919 or OKGECE_02396
   MetaNetX MNXR102445

105. Phosphatidylethanolamine transport via ABC system (n-C18:0, periplasm) (PE180abcpp)
   ATP [cytosol] + H2O [cytosol] + Phosphatidylethanolamine (dioctadecanoyl, n-C18:0) [cytosol] → ADP [cytosol] + H+ [cytosol] + Phosphatidylethanolamine (dioctadecanoyl, n-C18:0) [periplasm] + Phosphate [cytosol]
   Genes: OKGECE_01919 or OKGECE_02396
   MetaNetX MNXR102450

106. Phosphatidylethanolamine transport via ABC system (n-C18:1, periplasm) (PE181abcpp)
   ATP [cytosol] + H2O [cytosol] + Phosphatidylethanolamine (dioctadec-11-enoyl, n-C18:1) [cytosol] → ADP [cytosol] + H+ [cytosol] + Phosphatidylethanolamine (dioctadec-11-enoyl, n-C18:1) [periplasm] + Phosphate [cytosol]
   Genes: OKGECE_01919 or OKGECE_02396
   MetaNetX MNXR102459

107. Phosphatidylglycerol transport via ABC system (n-C12:0, periplasm) (PG120abcpp)
   ATP [cytosol] + H2O [cytosol] + Phosphatidylglycerol (didodecanoyl, n-C12:0) [cytosol] → ADP [cytosol] + H+ [cytosol] + Phosphatidylglycerol (didodecanoyl, n-C12:0) [periplasm] + Phosphate [cytosol]
   Genes: OKGECE_01919 or OKGECE_02396
   MetaNetX MNXR102516

108. Phosphatidylglycerol transport via ABC system (n-C14:0, periplasm) (PG140abcpp)
   ATP [cytosol] + H2O [cytosol] + Phosphatidylglycerol (ditetradecanoyl, n-C14:0) [cytosol] → ADP [cytosol] + H+ [cytosol] + Phosphatidylglycerol (ditetradecanoyl, n-C14:0) [periplasm] + Phosphate [cytosol]
   Genes: OKGECE_01919 or OKGECE_02396
   MetaNetX MNXR102517

109. Phosphatidylglycerol transport via ABC system (n-C14:1, periplasm) (PG141abcpp)
   ATP [cytosol] + H2O [cytosol] + Phosphatidylglycerol (ditetradec-7-enoyl, n-C14:1) [cytosol] → ADP [cytosol] + H+ [cytosol] + Phosphatidylglycerol (ditetradec-7-enoyl, n-C14:1) [periplasm] + Phosphate [cytosol]
   Genes: OKGECE_01919 or OKGECE_02396
   MetaNetX MNXR102518

110. Phosphatidylglycerol transport via ABC system (n-C16:0, periplasm) (PG160abcpp)
   ATP [cytosol] + H2O [cytosol] + Phosphatidylglycerol (dihexadecanoyl, n-C16:0) [cytosol] → ADP [cytosol] + H+ [cytosol] + Phosphatidylglycerol (dihexadecanoyl, n-C16:0) [periplasm] + Phosphate [cytosol]
   Genes: OKGECE_01919 or OKGECE_02396
   MetaNetX MNXR102519

111. Phosphatidylglycerol transport via ABC system (n-C16:1, periplasm) (PG161abcpp)
   ATP [cytosol] + H2O [cytosol] + Phosphatidylglycerol (dihexadec-9-enoyl, n-C16:1) [cytosol] → ADP [cytosol] + H+ [cytosol] + Phosphatidylglycerol (dihexadec-9-enoyl, n-C16:1) [periplasm] + Phosphate [cytosol]
   Genes: OKGECE_01919 or OKGECE_02396
   MetaNetX MNXR102520

112. Phosphatidylglycerol transport via ABC system (n-C18:0, periplasm) (PG180abcpp)
   ATP [cytosol] + H2O [cytosol] + Phosphatidylglycerol (dioctadecanoyl, n-C18:0) [cytosol] → ADP [cytosol] + H+ [cytosol] + Phosphatidylglycerol (dioctadecanoyl, n-C18:0) [periplasm] + Phosphate [cytosol]
   Genes: OKGECE_01919 or OKGECE_02396
   MetaNetX MNXR102521

113. Phosphatidylglycerol transport via ABC system (n-C18:1, periplasm) (PG181abcpp)
   ATP [cytosol] + H2O [cytosol] + Phosphatidylglycerol (dioctadec-11-enoyl, n-C18:1) [cytosol] → ADP [cytosol] + H+ [cytosol] + Phosphatidylglycerol (dioctadec-11-enoyl, n-C18:1) [periplasm] + Phosphate [cytosol]
   Genes: OKGECE_01919 or OKGECE_02396
   MetaNetX MNXR102524

114. Phosphatidylglycerophosphate transport via ABC system (n-C12:0, periplasm) (PGP120abcpp)
   ATP [cytosol] + H2O [cytosol] + Phosphatidylglycerophosphate (didodecanoyl, n-C12:0) [cytosol] → ADP [cytosol] + H+ [cytosol] + Phosphatidylglycerophosphate (didodecanoyl, n-C12:0) [periplasm] + Phosphate [cytosol]
   Genes: OKGECE_01919 or OKGECE_02396
   MetaNetX MNXR102550

115. Phosphatidylglycerophosphate transport via ABC system (n-C14:0, periplasm) (PGP140abcpp)
   ATP [cytosol] + H2O [cytosol] + Phosphatidylglycerophosphate (ditetradecanoyl, n-C14:0) [cytosol] → ADP [cytosol] + H+ [cytosol] + Phosphatidylglycerophosphate (ditetradecanoyl, n-C14:0) [periplasm] + Phosphate [cytosol]
   Genes: OKGECE_01919 or OKGECE_02396
   MetaNetX MNXR102551

116. Phosphatidylglycerophosphate transport via ABC system (n-C14:1, periplasm) (PGP141abcpp)
   ATP [cytosol] + H2O [cytosol] + Phosphatidylglycerophosphate (ditetradec-7-enoyl, n-C14:1) [cytosol] → ADP [cytosol] + H+ [cytosol] + Phosphatidylglycerophosphate (ditetradec-7-enoyl, n-C14:1) [periplasm] + Phosphate [cytosol]
   Genes: OKGECE_01919 or OKGECE_02396
   MetaNetX MNXR102552

117. Phosphatidylglycerophosphate transport via ABC system (n-C16:0, periplasm) (PGP160abcpp)
   ATP [cytosol] + H2O [cytosol] + Phosphatidylglycerophosphate (dihexadecanoyl, n-C16:0) [cytosol] → ADP [cytosol] + H+ [cytosol] + Phosphatidylglycerophosphate (dihexadecanoyl, n-C16:0) [periplasm] + Phosphate [cytosol]
   Genes: OKGECE_01919 or OKGECE_02396
   MetaNetX MNXR102553

118. Phosphatidylglycerophosphate transport via ABC system (n-C16:1, periplasm) (PGP161abcpp)
   ATP [cytosol] + H2O [cytosol] + Phosphatidylglycerophosphate (dihexadec-9-enoyl, n-C16:1) [cytosol] → ADP [cytosol] + H+ [cytosol] + Phosphatidylglycerophosphate (dihexadec-9-enoyl, n-C16:1) [periplasm] + Phosphate [cytosol]
   Genes: OKGECE_01919 or OKGECE_02396
   MetaNetX MNXR102554

119. Phosphatidylglycerophosphate transport via ABC system (n-C18:0, periplasm) (PGP180abcpp)
   ATP [cytosol] + H2O [cytosol] + Phosphatidylglycerophosphate (dioctadecanoyl, n-C18:0) [cytosol] → ADP [cytosol] + H+ [cytosol] + Phosphatidylglycerophosphate (dioctadecanoyl, n-C18:0) [periplasm] + Phosphate [cytosol]
   Genes: OKGECE_01919 or OKGECE_02396
   MetaNetX MNXR102555

120. Phosphatidylglycerophosphate transport via ABC system (n-C18:1, periplasm) (PGP181abcpp)
   ATP [cytosol] + H2O [cytosol] + Phosphatidylglycerophosphate (dioctadec-11-enoyl, n-C18:1) [cytosol] → ADP [cytosol] + H+ [cytosol] + Phosphatidylglycerophosphate (dioctadec-11-enoyl, n-C18:1) [periplasm] + Phosphate [cytosol]
   Genes: OKGECE_01919 or OKGECE_02396
   MetaNetX MNXR102558

121. Inorganic diphosphatase (one proton translocation) (periplasm) (PPA_1pp), EC 3.6.1.1
   H2O [cytosol] + Diphosphate [cytosol] → H+ [periplasm] + 2 Phosphate [cytosol]
   Genes: OKGECE_02591
   Rhea 24576, 24577; KEGG R00004; MetaNetX MNXR100808

122. Na+/Propionate symporter (periplasm) (PPAt4pp)
   Sodium [periplasm] + Propionate (n-C3:0) [periplasm] → Sodium [cytosol] + Propionate (n-C3:0) [cytosol]
   MetaNetX MNXR103093

123. L-Prolinylglycine (Pro-Gly) transport via ABC system (periplasm) (PROGLYabcpp)
   ATP [cytosol] + H2O [cytosol] + L-Prolinylglycine [periplasm] → ADP [cytosol] + H+ [cytosol] + Phosphate [cytosol] + L-Prolinylglycine [cytosol]
   Genes: OKGECE_03122 or OKGECE_03124
   MetaNetX MNXR103190

124. Putrescine transport via ABC system (periplasm) (PTRCabcpp), EC 3.6.3.31
   ATP [cytosol] + H2O [cytosol] + Putrescine [periplasm] → ADP [cytosol] + H+ [cytosol] + Phosphate [cytosol] + Putrescine [cytosol]
   Genes: OKGECE_00370 or OKGECE_03165 or OKGECE_03511
   Rhea 29995, 29996; MetaNetX MNXR103338

125. Pyruvate transport via sodium symport (PYRt4pp)
   Sodium [periplasm] + Pyruvate [periplasm] → Sodium [cytosol] + Pyruvate [cytosol]
   MetaNetX MNXR103387

126. P methyltoluene passive diffusion (P_XYLtpp)
   P-methyltoluene [periplasm] → P-methyltoluene [cytosol]
   MetaNetX MNXR103388

127. R 3 Hydroxy acid transport diffusion C101   periplasm (RHA101tpp)
   3 Hydroxy 4Z decenic acid [periplasm] ⇌ 3 Hydroxy 4Z decenic acid [cytosol]

128. R 3 Hydroxy acid transport diffusion C50   periplasm (RHA50tpp)
   3 Hydroxypentanoic acid [periplasm] ⇌ 3 Hydroxypentanoic acid [cytosol]

129. R 3 Hydroxy acid transport diffusion C90   periplasm (RHA90tpp)
   3 hydroxynonanoic acid [periplasm] ⇌ 3 hydroxynonanoic acid [cytosol]

130. R 3 Hydroxyphenyl acid transport diffusion C100   periplasm (RHAP100tpp)
   3 Hydroxy 10 phenyldecanoic acid [periplasm] ⇌ 3 Hydroxy 10 phenyldecanoic acid [cytosol]

131. R 3 Hydroxyphenyl acid transport diffusion C40   periplasm (RHAP40tpp)
   3 Hydroxyphenylbutanoic acid [periplasm] ⇌ 3 Hydroxyphenylbutanoic acid [cytosol]

132. R 3 Hydroxyacetylthio acid transport diffusion C40   periplasm (RHAT40tpp)
   3 Hydroxy 4 acetylthiobutanoic acid [periplasm] ⇌ 3 Hydroxy 4 acetylthiobutanoic acid [cytosol]

133. D-ribose transport via ABC system (periplasm) (RIBabcpp), EC 3.6.3.17
   ATP [cytosol] + H2O [cytosol] + D-Ribose [periplasm] → ADP [cytosol] + H+ [cytosol] + Phosphate [cytosol] + D-Ribose [cytosol]
   Genes: OKGECE_01199 or OKGECE_03155 or (OKGECE_01199 and OKGECE_03155)
   Rhea 29903, 29904; MetaNetX MNXR104034

134. Salmochelin S4 transport via ABC system periplasm (SALCHS4abcpp)
   ATP [cytosol] + H2O [cytosol] + Salmochelin-S4 [cytosol] → ADP [cytosol] + H+ [cytosol] + Phosphate [cytosol] + Salmochelin-S4 [periplasm]
   MetaNetX MNXR104260

135. Shikimate transport in via proton symport (periplasm) (SKMt2pp)
   H+ [periplasm] + Shikimate [periplasm] → H+ [cytosol] + Shikimate [cytosol]
   Genes: OKGECE_01007
   Rhea 28971, 28972; MetaNetX MNXR104393

136. Sulfite transport via ABC system (periplasm) (SO3abcpp)
   ATP [cytosol] + H2O [cytosol] + Sulfite [periplasm] → ADP [cytosol] + H+ [cytosol] + Phosphate [cytosol] + Sulfite [cytosol]
   Genes: OKGECE_01800
   MetaNetX MNXR104458

137. Sulfate transport via sodium symport (SO4t4pp_1)
   Sodium [periplasm] + Sulfate [periplasm] → Sodium [cytosol] + Sulfate [cytosol]
   Genes: OKGECE_01789

138. Spermidine transport via ABC system (periplasm) (SPMDabcpp), EC 3.6.3.31
   ATP [cytosol] + H2O [cytosol] + Spermidine [periplasm] → ADP [cytosol] + H+ [cytosol] + Phosphate [cytosol] + Spermidine [cytosol]
   Genes: OKGECE_00370
   Rhea 29999, 30000; MetaNetX MNXR104494

139. D Tartrate facilitated transport periplasm (TARTRDtpp)
   D-tartrate [periplasm] ⇌ D-tartrate [cytosol]
   Genes: OKGECE_01789
   Rhea 35199, 35200; MetaNetX MNXR104722

140. Succinate:D-tartrate antiporter (periplasm) (SUCTARTtpp)
   Succinate [cytosol] + D-tartrate [periplasm] ⇌ Succinate [periplasm] + D-tartrate [cytosol]
   Rhea 34763, 34764; MetaNetX MNXR104642

141. Succinate transport via proton symport (2 H) (periplasm) (SUCCt2_2pp)
   2 H+ [periplasm] + Succinate [periplasm] → 2 H+ [cytosol] + Succinate [cytosol]
   Genes: OKGECE_00599
   Rhea 29303, 29304; MetaNetX MNXR104620

142. Taurine transport via ABC system (periplasm) (TAURabcpp), EC 3.6.3.36
   ATP [cytosol] + H2O [cytosol] + Taurine [periplasm] → ADP [cytosol] + H+ [cytosol] + Phosphate [cytosol] + Taurine [cytosol]
   Genes: OKGECE_00370 or OKGECE_03511 or OKGECE_03512
   Rhea 14613, 14614; MetaNetX MNXR104732

143. Trinitrotoluene transport via diffusion  periplasm to cytosol  irreversible (TNTtpp)
   2 4 6 Trinitrotoluene [periplasm] → 2 4 6 Trinitrotoluene [cytosol]

144. Toluene transport via diffusion (TOLtpp)
   Toluene [periplasm] → Toluene [cytosol]
   MetaNetX MNXR104917

145. Trehalose transport via PEP:Pyr PTS (periplasm) (TREptspp), EC 2.7.1.69
   Phosphoenolpyruvate [cytosol] + Trehalose [periplasm] → Pyruvate [cytosol] + Alpha,alpha'-Trehalose 6-phosphate [cytosol]
   Genes: OKGECE_03483
   MetaNetX MNXR104931

146. Tetracycline transport (TTRCYCt2pp)
   H+ [periplasm] + Tetracycline [periplasm] → H+ [cytosol] + Tetracycline [cytosol]

147. Uric acid transporter (URATEtpp)
   H+ [periplasm] + Urate [periplasm] → H+ [cytosol] + Urate [cytosol]
   Genes: OKGECE_02701

148. Uracil transport in via proton symport (periplasm) (URAt2pp)
   H+ [periplasm] + Uracil [periplasm] → H+ [cytosol] + Uracil [cytosol]
   Genes: OKGECE_02701
   Rhea 29239, 29240; MetaNetX MNXR105148

149. Xanthine transport in via proton symport (periplasm) (XANt2pp)
   H+ [periplasm] + Xanthine [periplasm] → H+ [cytosol] + Xanthine [cytosol]
   Genes: OKGECE_02701
   Rhea 29663, 29664; MetaNetX MNXR105227

150. D-xylose transport in via proton symport (periplasm) (XYLt2pp)
   H+ [periplasm] + D-Xylose [periplasm] → H+ [cytosol] + D-Xylose [cytosol]
   Genes: OKGECE_01387
   Rhea 28959, 28960; MetaNetX MNXR105271

151. Zinc transport out via antiport (periplasm) (ZN2t4pp)
   H+ [periplasm] + Potassium [periplasm] + Zinc [cytosol] → H+ [cytosol] + Potassium [cytosol] + Zinc [periplasm]
   Genes: OKGECE_00407 or OKGECE_03424
   MetaNetX MNXR105279

152. Choline transport via ABC system (periplasm) (CHLabcpp)
   ATP [cytosol] + Choline [periplasm] + H2O [cytosol] → ADP [cytosol] + Choline [cytosol] + H+ [cytosol] + Phosphate [cytosol]
   Genes: OKGECE_03581
   Rhea 38715, 38716; MetaNetX MNXR96691

153. Choline transport via proton antiport (periplasm) (CHLt3pp)
   Choline [cytosol] + H+ [periplasm] → Choline [periplasm] + H+ [cytosol]
   Genes: OKGECE_02766

154. Chromate transport via ABC system (periplasm) (CRO4abcpp)
   ATP [cytosol] + Chromate [periplasm] + H2O [cytosol] → ADP [cytosol] + Chromate [cytosol] + H+ [cytosol] + Phosphate [cytosol]
   Genes: OKGECE_01800
   MetaNetX MNXR96912

155. Chromate transport out via proton antiport (cytoplasm to periplasm) (CRO4t3pp)
   Chromate [cytosol] + H+ [periplasm] → Chromate [periplasm] + H+ [cytosol]
   Genes: OKGECE_00382
   MetaNetX MNXR96913

156. L-cysteine export via ABC system (cytoplasm to periplasm) (CYSabc2pp), EC 3.6.3.21
   ATP [cytosol] + L-Cysteine [cytosol] + H2O [cytosol] → ADP [cytosol] + L-Cysteine [periplasm] + H+ [cytosol] + Phosphate [cytosol]
   Genes: OKGECE_03283
   Rhea 29783, 29784; MetaNetX MNXR97026

157. L-cysteine uptake via ABC system (periplasm) (CYSabcpp), EC 3.6.3.21
   ATP [cytosol] + L-Cysteine [periplasm] + H2O [cytosol] → ADP [cytosol] + L-Cysteine [cytosol] + H+ [cytosol] + Phosphate [cytosol]
   Genes: OKGECE_01800
   Rhea 29783, 29784; MetaNetX MNXR97025

158. L-cysteine export via facilitated transport (CYStpp)
   L-Cysteine [cytosol] → L-Cysteine [periplasm]
   Genes: OKGECE_00251
   Rhea 29655, 29656; MetaNetX MNXR97029

159. Iron (II) transport via ABC system (GTP) (periplasm) (FE2Gabcpp)
   Fe2+ [periplasm] + GTP [cytosol] + H2O [cytosol] → Fe2+ [cytosol] + GDP [cytosol] + H+ [cytosol] + Phosphate [cytosol]
   Genes: OKGECE_00378 or OKGECE_00759
   MetaNetX MNXR99502

160. Iron(II) transport out via antiport (periplasm) (FE2t4pp)
   Fe2+ [cytosol] + H+ [periplasm] + Potassium [periplasm] → Fe2+ [periplasm] + H+ [cytosol] + Potassium [cytosol]
   Genes: OKGECE_00407
   MetaNetX MNXR99507

161. Glycine betaine transport via ABC system (periplasm) (GLYBabcpp)
   ATP [cytosol] + Glycine betaine [periplasm] + H2O [cytosol] → ADP [cytosol] + Glycine betaine [cytosol] + H+ [cytosol] + Phosphate [cytosol]
   Genes: OKGECE_03581
   Rhea 32783, 32784; MetaNetX MNXR100314

162. Glycine betaine transport via proton antiport (periplasm) (GLYBt3pp)
   Glycine betaine [cytosol] + H+ [periplasm] → Glycine betaine [periplasm] + H+ [cytosol]
   Genes: OKGECE_02766

163. Glutathione export via ABC system (cytoplasm to periplasm) (GTHRDabc2pp)
   ATP [cytosol] + Reduced glutathione [cytosol] + H2O [cytosol] → ADP [cytosol] + Reduced glutathione [periplasm] + H+ [cytosol] + Phosphate [cytosol]
   Genes: OKGECE_03283
   Rhea 29787, 29788; MetaNetX MNXR100447

164. Reduced glutathione via ABC system (periplasm) (GTHRDabcpp)
   ATP [cytosol] + Reduced glutathione [periplasm] + H2O [cytosol] → ADP [cytosol] + Reduced glutathione [cytosol] + H+ [cytosol] + Phosphate [cytosol]
   Genes: (OKGECE_03121 and OKGECE_03123) or (OKGECE_03121 and OKGECE_03123 and OKGECE_03124)
   Rhea 29787, 29788; MetaNetX MNXR100448

165. L-homoserineserine efflux via proton symport (HOMt2pp)
   H+ [periplasm] + L-Homoserine [cytosol] → H+ [cytosol] + L-Homoserine [periplasm]
   Genes: OKGECE_02428
   Rhea 29003, 29004; MetaNetX MNXR100676

166. L homoserine via proton symport (HOMtpp)
   H+ [periplasm] + L-Homoserine [periplasm] → H+ [cytosol] + L-Homoserine [cytosol]

167. Protoheme transport via ABC system  periplasm to cytosol (PHEME2abcpp)
   ATP [cytosol] + H2O [cytosol] + Protoheme [periplasm] → ADP [cytosol] + H+ [cytosol] + Protoheme [cytosol] + Phosphate [cytosol]
   Genes: OKGECE_00778 and OKGECE_00779

168. Protoheme transport via ABC system (periplasm) (PHEMEabcpp), EC 3.6.3.41
   ATP [cytosol] + H2O [cytosol] + Protoheme [cytosol] → ADP [cytosol] + H+ [cytosol] + Protoheme [periplasm] + Phosphate [cytosol]
   Genes: OKGECE_00500 or (OKGECE_00499 and OKGECE_01597) or (OKGECE_00499 and OKGECE_00500 and OKGECE_01597) or (OKGECE_00499 and OKGECE_01595 and OKGECE_01597)
   Rhea 19261, 19262; MetaNetX MNXR102624